NT5023 (franciscozorrilla/melanie_screen_GEMs): Citric Acid Cycle
Organism: an organism or community that the file does not name
9 reactions and 10 genes.
The model file names no subsystems; reactions are grouped by the subsystem or pathway that their identifiers have in BiGG, VMH, KEGG or MetaCyc, so a group may be only a fragment of its pathway.

1. Fumarate reductase (FRD2)
   Fumarate + Menaquinol 8 → Menaquinone 8 + Succinate  (cytosol)
   Genes: LR134354_1_1755 or (LR134354_1_1755 and LR134354_1_1756)

2. Succinyl-CoA synthetase (ADP-forming) (SUCOAS), EC 6.2.1.5
   ATP + Coenzyme A + Succinate ⇌ ADP + Phosphate + Succinyl-CoA  (cytosol)
   Genes: LR134354_1_1165 and LR134354_1_1166

3. Fumarate reductase (FRD3), EC 1.3.99.1
   2-Demethylmenaquinol 8 + Fumarate → 2-Demethylmenaquinone 8 + Succinate  (cytosol)
   Genes: LR134354_1_1755 or (LR134354_1_1755 and LR134354_1_1756)

4. Malate dehydrogenase (MDH), EC 1.1.1.37
   L-Malate + Nicotinamide adenine dinucleotide ⇌ H+ + Nicotinamide adenine dinucleotide - reduced + Oxaloacetate  (cytosol)
   Genes: LR134354_1_840

5. Citrate synthase (CS), EC 2.3.3.3
   Acetyl-CoA + H2O + Oxaloacetate → Citrate + Coenzyme A + H+  (cytosol)
   Genes: LR134354_1_592

6. Aconitase (ACONT), EC 4.2.1.3
   Citrate ⇌ Isocitrate  (cytosol)
   Genes: LR134354_1_930

7. Isocitrate dehydrogenase (NADP) (ICDHyr), EC 1.1.1.42
   Isocitrate + Nicotinamide adenine dinucleotide phosphate ⇌ 2-Oxoglutarate + CO2 + Nicotinamide adenine dinucleotide phosphate - reduced  (cytosol)
   Genes: LR134354_1_1049

8. 2-Oxogluterate dehydrogenase (AKGDH), EC 2.3.1.61
   2-Oxoglutarate + Coenzyme A + Nicotinamide adenine dinucleotide → CO2 + Nicotinamide adenine dinucleotide - reduced + Succinyl-CoA  (cytosol)
   Genes: LR134354_1_1953

9. Succinate dehydrogenase (SUCD1), EC 1.3.5.1
   Flavin adenine dinucleotide reduced + Fumarate → Flavin adenine dinucleotide oxidized + Succinate  (cytosol)
   Genes: LR134354_1_1755 or LR134354_1_2128 or (LR134354_1_1755 and LR134354_1_1756)